Alternate Carbon Metabolism in an organism or community that the file does not name
Subsystem of SRR9205536.asm1 (Gibbons-Lab/2021_microbiome_course_data), a genome-scale metabolic model of an organism or community that the file does not name. It holds 92 reactions and 75 genes.
The model file names no subsystems; reactions are grouped by the subsystem or pathway that their identifiers have in BiGG, VMH, KEGG or MetaCyc, so a group may be only a fragment of its pathway.

1. S-Propane-1,2-diol facilitated transport (12PPDt)
   (S)-Propane-1,2-diol [extracellular space] <-> (S)-Propane-1,2-diol [cytosol]
   MetaNetX MNXR94684

2. Lacaldehyde reductase (S-propane-1,2-diol forming) (LCARS), EC 1.1.1.77
   H+ + L-Lactaldehyde + NADH <-> (S)-Propane-1,2-diol + NAD+  (cytosol)
   Genes: k141_19_27
   Rhea 15933, 15934; KEGG R02258; MetaNetX MNXR95714

3. Propanediol dehydratase (PPDD), EC 4.2.1.28
   (S)-Propane-1,2-diol -> H2O + Propanal  (cytosol)
   MetaNetX MNXR103104

4. Aldehyde dehydrogenase (propanal, NADP) (ALDD3y)
   H2O + NADP+ + Propanal -> 2 H+ + NADPH + Propionate (n-C3:0)  (cytosol)
   Genes: k141_35_113
   MetaNetX MNXR95754

5. Acetate-CoA ligase (ADP-forming) (ACCOAL), EC 6.2.1.13
   ATP + CoA + Propionate (n-C3:0) -> ADP + Phosphate + Propanoyl-CoA  (cytosol)
   Genes: k141_5_173
   MetaNetX MNXR95221

6. Propanoyl-CoA: succinate CoA-transferase (PPCSCT), EC 2.8.3.1
   Propanoyl-CoA + Succinate -> Propionate (n-C3:0) + Succinyl-CoA  (cytosol)
   Genes: k141_40_32
   MetaNetX MNXR103103

7. Propionate kinase (PPAKr), EC 2.7.2.15
   ADP + Propanoyl phosphate <-> ATP + Propionate (n-C3:0)  (cytosol)
   Genes: k141_30_61
   MetaNetX MNXR95897

8. Methylmalonyl-CoA mutase (MMM)
   Succinyl-CoA -> (S)-Methylmalonyl-CoA  (cytosol)
   Genes: k141_35_112
   MetaNetX MNXR101660

9. Methylmalonyl-CoA decarboxylase (MMCD), EC 4.1.1.41, 4.1.1.9
   H+ + (S)-Methylmalonyl-CoA -> CO2 + Propanoyl-CoA  (cytosol)
   Genes: k141_13_67
   Rhea 21396, 21397; KEGG R00923; MetaNetX MNXR101656

10. Phosphate acetyltransferase (PTA2), EC 2.3.1.222, 2.3.1.8
   Phosphate + Propanoyl-CoA -> CoA + Propanoyl phosphate  (cytosol)
   Genes: k141_35_40
   Rhea 28046, 28047; KEGG R00921; MetaNetX MNXR102416

11. Methylmalonyl-CoA epimerase (MME), EC 5.1.99.1
   (R)-Methylmalonyl-CoA <-> (S)-Methylmalonyl-CoA  (cytosol)
   Genes: k141_13_68
   Rhea 20553, 20554; KEGG R02765; MetaNetX MNXR101657

12. Methylmalonyl-CoA mutase (MMM2), EC 5.4.99.2
   Succinyl-CoA -> (R)-Methylmalonyl-CoA  (cytosol)
   Genes: k141_35_112 or (k141_35_111 and k141_35_112)
   Rhea 22888, 22889; KEGG R00833; MetaNetX MNXR101661

13. 3-oxoacid CoA-transferase (Succinyl-CoA: 3-methylbutanoate) (OCOAT2r)
   3-Methylbutanoic acid + Succinyl-CoA <-> Isovaleryl-CoA + Succinate  (cytosol)
   Genes: k141_40_32 or k141_42_4
   MetaNetX MNXR102149

14. 1,3-propanediol dehydrogenase (13PPDH2)
   3-Hydroxypropanal + H+ + NADPH <-> 1,3-Propanediol + NADP+  (cytosol)
   Genes: k141_35_113

15. Alpha-amylase (AAMYL)
   1,4-alpha-D-glucan -> Maltohexaose  (cytosol)
   Genes: k141_37_78
   MetaNetX MNXR95153

16. Amylomaltase (maltohexaose) (AMALT4), EC 2.4.1.25
   Maltose + Maltohexaose -> D-Glucose + Maltoheptaose  (cytosol)
   Genes: k141_27_20
   MetaNetX MNXR95803

17. Maltodextrin glucosidase (maltoheptaose) (MLTG5), EC 3.2.1.20
   H2O + Maltoheptaose -> D-Glucose + Maltohexaose  (cytosol)
   Genes: k141_27_10
   MetaNetX MNXR101623

18. Maltodextrin glucosidase (maltohexaose) (MLTG4), EC 3.2.1.20
   H2O + Maltohexaose -> D-Glucose + Maltopentaose  (cytosol)
   Genes: k141_27_10
   MetaNetX MNXR101622

19. Amylomaltase (maltopentaose) (AMALT3), EC 2.4.1.25
   Maltose + Maltopentaose -> D-Glucose + Maltohexaose  (cytosol)
   Genes: k141_27_20
   MetaNetX MNXR95802

20. Maltodextrin glucosidase (maltopentaose) (MLTG3), EC 3.2.1.20, 3.2.1.74
   H2O + Maltopentaose -> D-Glucose + Maltotetraose  (cytosol)
   Genes: k141_27_10
   MetaNetX MNXR101621

21. Amylomaltase (maltotetraose) (AMALT2), EC 2.4.1.25
   Maltose + Maltotetraose -> D-Glucose + Maltopentaose  (cytosol)
   Genes: k141_27_20
   MetaNetX MNXR95801

22. Maltodextrin glucosidase (maltotetraose) (MLTG2)
   H2O + Maltotetraose -> D-Glucose + Maltotriose  (cytosol)
   Genes: k141_27_10
   MetaNetX MNXR101620

23. Amylomaltase (maltotriose) (AMALT1), EC 2.4.1.25
   Maltose + Maltotriose -> D-Glucose + Maltotetraose  (cytosol)
   Genes: k141_27_20
   MetaNetX MNXR95800

24. Maltodextrin glucosidase (maltotriose) (MLTG1), EC 3.2.1.20
   H2O + Maltotriose -> D-Glucose + Maltose  (cytosol)
   Genes: k141_19_102 or k141_27_10
   MetaNetX MNXR101619

25. Maltose trehalose isomerase (MTI), EC 5.4.99.16
   Trehalose <-> Maltose  (cytosol)
   Genes: k141_27_12
   Rhea 15145, 15146; KEGG R01557, R06218; MetaNetX MNXR101757

26. N-acetylmuramate 6-phosphate hydrolase (ACM6PH), EC 4.2.1.126
   N-acetylmuramate 6-phosphate + H2O -> N-Acetyl-D-glucosamine 6-phosphate + D-Lactate  (cytosol)
   Genes: k141_35_107
   Rhea 26410, 26411; KEGG R08555; MetaNetX MNXR95273

27. N-acetylmannosamine 6-phosphate epimerase (AMANAPEr), EC 5.1.3.9
   N-Acetyl-D-mannosamine 6-phosphate <-> N-Acetyl-D-glucosamine 6-phosphate  (cytosol)
   Rhea 25257, 25258; KEGG R02087; MetaNetX MNXR95804

28. Alcohol dehydrogenase (methanol) (ALCD1), EC 1.1.1.244
   Methanol + NAD+ <-> Formaldehyde + H+ + NADH  (cytosol)
   Genes: k141_19_27 or k141_66_54
   Rhea 19401, 19402; KEGG R00605; MetaNetX MNXR95708

29. Alcohol dehydrogenase (glycerol) (ALCD19), EC 1.1.1.21, 1.1.1.72
   D-Glyceraldehyde + H+ + NADH <-> Glycerol + NAD+  (cytosol)
   Genes: k141_19_27 or k141_5_87
   Rhea 30027, 30028; KEGG R01036; MetaNetX MNXR95709

30. Glycerol kinase (GLYK), EC 2.7.1.30
   ATP + Glycerol -> ADP + Glycerol 3-phosphate + H+  (cytosol)
   Genes: k141_53_177
   Rhea 21644, 21645; KEGG R00847; MetaNetX MNXR100348

31. Glycerol-3-phosphate dehydrogenase (NADP) (G3PD2), EC 1.1.1.94
   Glycerol 3-phosphate + NADP+ <-> Dihydroxyacetone phosphate + H+ + NADPH  (cytosol)
   Genes: k141_5_220
   Rhea 11096, 11097; KEGG R00844; MetaNetX MNXR99877

32. Alkaline phosphatase (ALKP), EC 3.1.3.1, 3.1.3.2
   Dihydroxyacetone phosphate + H2O -> Dihydroxyacetone + Phosphate  (cytosol)
   Genes: k141_49_20 or k141_66_29 or k141_75_8
   Rhea 51728, 51729; KEGG R01010; MetaNetX MNXR95764

33. Dihydroxyacetone phosphotransferase (DHAPT), EC 2.7.1.121
   Dihydroxyacetone + Phosphoenolpyruvate -> Dihydroxyacetone phosphate + Pyruvate  (cytosol)
   Genes: k141_31_62 or (k141_31_61 and k141_31_62)
   Rhea 18381, 18382; KEGG R01012; MetaNetX MNXR97364

34. Rhamnulose-1-phosphate aldolase (RMPA), EC 4.1.2.19
   L-Rhamnulose 1-phosphate <-> Dihydroxyacetone phosphate + L-Lactaldehyde  (cytosol)
   Genes: k141_19_25 or k141_19_29
   Rhea 19689, 19690; KEGG R02263; MetaNetX MNXR104043

35. Tagatose-bisphosphate aldolase (TGBPA), EC 4.1.2.40
   D-Tagatose 1,6-biphosphate <-> Dihydroxyacetone phosphate + Glyceraldehyde 3-phosphate  (cytosol)
   Genes: k141_68_294
   Rhea 22948, 22949; KEGG R01069; MetaNetX MNXR104798

36. Alcohol dehydrogenase (butanol) (ALCD4), EC 1.1.1.-
   Butanol + NAD+ <-> Butanal + H+ + NADH  (cytosol)
   Genes: k141_19_27
   Rhea 33199, 33200; KEGG R03544; MetaNetX MNXR95728

37. Aldehyde dehydrogenase (butanal, NAD) (ALDD4)
   Butanal + H2O + NAD+ -> Butyrate (n-C4:0) + 2 H+ + NADH  (cytosol)
   MetaNetX MNXR95755

38. N-acetyl-D-mannosamine kinase (AMANK), EC 2.7.1.60
   N-Acetyl-D-mannosamine + ATP -> N-Acetyl-D-mannosamine 6-phosphate + ADP + H+  (cytosol)
   Genes: k141_68_203
   Rhea 25253, 25254; KEGG R02705; MetaNetX MNXR95805

39. L-arabinose isomerase (ARAI), EC 5.3.1.4, 5.3.1.5
   L-Arabinose <-> L-Ribulose  (cytosol)
   MetaNetX MNXR95922

40. L-ribulokinase (L-ribulose) (RBK_L1), EC 2.7.1.16
   ATP + L-Ribulose -> ADP + H+ + L-Ribulose 5-phosphate  (cytosol)
   Genes: k141_53_105
   Rhea 22072, 22073; KEGG R02439; MetaNetX MNXR103433

41. L-ribulose-phosphate 4-epimerase (RBP4E), EC 5.1.3.4
   L-Ribulose 5-phosphate <-> D-Xylulose 5-phosphate  (cytosol)
   Genes: k141_35_17
   Rhea 22368, 22369; KEGG R05850; MetaNetX MNXR103434

42. 6-phospho-beta-glucosidase (BGLA1)
   6-Phospho-beta-D-glucosyl-(1,4)-D-glucose + H2O -> D-Glucose 6-phosphate + D-Glucose  (cytosol)
   MetaNetX MNXR96242

43. Phosphoglucomutase (PGMT), EC 5.4.2.2, 5.4.2.5, 5.4.2.8
   D-Glucose 1-phosphate <-> D-Glucose 6-phosphate  (cytosol)
   Genes: k141_13_24 or k141_49_20 or k141_53_231 or k141_53_65
   KEGG R08639; MetaNetX MNXR102548

44. 3,5-cyclic-nucleotide phosphodiesterase (CDGUNPD)
   Cyclic diguanosine monophosphate + H2O -> 5-Phosphoguanylyl(3->5)guanosine + H+  (cytosol)
   Genes: k141_68_194 or k141_68_202 or k141_68_54 or k141_68_67
   MetaNetX MNXR96524

45. D(-)-tartrate dehydratase (DTARTD), EC 4.2.1.81
   D-tartrate -> H2O + Oxaloacetate  (cytosol)
   Genes: k141_68_295
   Rhea 18289, 18290; KEGG R00340; MetaNetX MNXR97802

46. D-fructose 1-phosphate phosphatase (F1PP)
   D-Fructose 1-phosphate + H2O -> D-Fructose + Phosphate  (cytosol)
   Genes: k141_49_20

47. Hexokinase (D-fructose:ATP) (HEX7), EC 2.7.1.1, 2.7.1.4
   ATP + D-Fructose -> ADP + D-Fructose 6-phosphate + H+  (cytosol)
   Genes: k141_5_119 or k141_68_118 or k141_68_203 or k141_68_227
   KEGG R00867; MetaNetX MNXR100614

48. D-fructose 6-phosphate phosphatase (F6PP)
   D-Fructose 6-phosphate + H2O -> D-Fructose + Phosphate  (cytosol)
   Genes: k141_49_20
   MetaNetX MNXR99077

49. Mannitol-1-phosphate 5-dehydrogenase (M1PD), EC 1.1.1.17
   D-Mannitol 1-phosphate + NAD+ <-> D-Fructose 6-phosphate + H+ + NADH  (cytosol)
   Genes: k141_53_238
   Rhea 19661, 19662; KEGG R02703; MetaNetX MNXR101311

50. Mannose-6-phosphate isomerase (MAN6PI), EC 5.3.1.8
   D-Mannose 6-phosphate <-> D-Fructose 6-phosphate  (cytosol)
   Genes: k141_27_24 or k141_66_84
   KEGG R01819; MetaNetX MNXR101382

51. Sorbitol-6-phosphate dehydrogenase (SBTPD), EC 1.1.1.140
   NAD+ + D-Sorbitol 6-phosphate <-> D-Fructose 6-phosphate + H+ + NADH  (cytosol)
   Rhea 19837, 19838; KEGG R05607; MetaNetX MNXR104285

52. Beta-fructofuranosidase (FFSD), EC 3.2.1.26
   H2O + Sucrose 6-phosphate -> D-Fructose + D-Glucose 6-phosphate  (cytosol)
   KEGG R03921; MetaNetX MNXR99590

53. Fructose-1-phosphate kinase (FRUK), EC 2.7.1.56
   ATP + D-Fructose 1-phosphate -> ADP + D-Fructose 1,6-bisphosphate + H+  (cytosol)
   Genes: k141_68_227
   Rhea 14213, 14214; MetaNetX MNXR99652

54. Glucosamine-6-phosphate deaminase (G6PDA), EC 3.5.99.6
   D-Glucosamine 6-phosphate + H2O -> D-Fructose 6-phosphate + Ammonium  (cytosol)
   Genes: k141_66_87 or k141_66_88
   KEGG R00765; MetaNetX MNXR99905

55. Aldose-1-epimerase (GALM2pp), EC 5.1.3.3
   Beta D-Galactose -> D-Galactose  (periplasm)
   Genes: k141_42_22
   Rhea 28675, 28676; MetaNetX MNXR99987

56. A-galactosidase (melibiose) (GALS3), EC 3.2.1.22
   H2O + Melibiose -> D-Galactose + D-Glucose  (cytosol)
   Genes: k141_19_6
   MetaNetX MNXR138470

57. Galactokinase (GALKr), EC 2.7.1.6
   ATP + D-Galactose <-> ADP + Alpha-D-Galactose 1-phosphate + H+  (cytosol)
   Genes: k141_35_6
   Rhea 13553, 13554; KEGG R01092; MetaNetX MNXR99985

58. Galactitol-1-phosphate dehydrogenase (GLTPD), EC 1.1.1.251
   Galactitol 1-phosphate + NAD+ <-> H+ + NADH + D-Tagatose 6-phosphate  (cytosol)
   KEGG R05571; MetaNetX MNXR100275

59. Phosphofructokinase (PFK_2), EC 2.7.1.11, 2.7.1.144, 2.7.1.56
   ATP + D-Tagatose 6-phosphate -> ADP + H+ + D-Tagatose 1,6-biphosphate  (cytosol)
   Genes: k141_13_107 or k141_5_118
   Rhea 12420, 12421; KEGG R03236; MetaNetX MNXR102509

60. Glycolate oxidase (GLYCTO3)
   Glycolate + Menaquinone 8 -> Glyoxylate + Menaquinol 8  (cytosol)
   MetaNetX MNXR100340

61. Hydroxypyruvate isomerase (HPYRI), EC 5.3.1.22
   Hydroxypyruvate <-> 2-Hydroxy-3-oxopropanoate  (cytosol)
   Rhea 11952, 11953; KEGG R01394; MetaNetX MNXR100692

62. Tartronate semialdehyde reductase (TRSARr), EC 1.1.1.60
   2-Hydroxy-3-oxopropanoate + H+ + NADH <-> (R)-Glycerate + NAD+  (cytosol)
   Rhea 18845, 18846; KEGG R01745; MetaNetX MNXR100682

63. Hydroxypyruvate reductase (NADH) (HPYRRx), EC 1.1.1.26, 1.1.1.29, 1.1.1.81
   H+ + Hydroxypyruvate + NADH -> (R)-Glycerate + NAD+  (cytosol)
   Genes: k141_13_18 or k141_53_136 or k141_5_182 or k141_68_403
   Rhea 17905, 17906; KEGG R01388; MetaNetX MNXR100325

64. Hydroxypyruvate reductase (NADPH) (HPYRRy), EC 1.1.1.79, 1.1.1.81
   H+ + Hydroxypyruvate + NADPH -> (R)-Glycerate + NADP+  (cytosol)
   Genes: k141_53_136
   Rhea 18657, 18658; KEGG R01392; MetaNetX MNXR100336

65. Myo-Inositol:oxygen oxidoreductase (INOSTO), EC 1.13.99.1
   Myo-Inositol + O2 <-> D-Glucuronate + H2O + H+  (cytosol)
   Rhea 23696, 23697; KEGG R01184; MetaNetX MNXR100839

66. B-galactosidase (LACZ), EC 3.2.1.108, 3.2.1.23
   H2O + Lactose -> D-Galactose + D-Glucose  (cytosol)
   Genes: k141_19_95 or k141_58_9
   Rhea 10076, 10077; KEGG R01100, R06114; MetaNetX MNXR101000

67. B-galactosidase (LACZpp), EC 3.2.1.108, 3.2.1.23
   H2O + Lactose -> D-Galactose + D-Glucose  (periplasm)
   Genes: k141_58_10 or k141_68_255
   Rhea 10076, 10077; KEGG R01100, R06114; MetaNetX MNXR101000

68. Lyxose isomerase (LYXI), EC 5.3.1.-
   L-Lyxose -> L-Xylulose  (cytosol)
   Genes: k141_19_28
   KEGG R01906; MetaNetX MNXR138561

69. L-xylulokinase (XYLK2), EC 2.7.1.53
   ATP + L-Xylulose -> ADP + H+ + L-Xylulose 5-phosphate  (cytosol)
   Genes: k141_53_105
   Rhea 18869, 18870; KEGG R01901; MetaNetX MNXR138925

70. L-xylulose 5-phosphate 3-epimerase (X5PL3E), EC 5.-.-.-, 5.1.3.22
   L-Xylulose 5-phosphate -> L-Ribulose 5-phosphate  (cytosol)
   Rhea 18497, 18498; KEGG R03244; MetaNetX MNXR105224

71. 2-Oxobutanoate formate lyase (OBTFL), EC 2.3.1.54
   2-Oxobutanoate + CoA -> Formate + Propanoyl-CoA  (cytosol)
   Genes: k141_42_17 or k141_42_18 or k141_68_236 or (k141_42_17 and k141_42_18) or (k141_42_18 and k141_68_235) or (k141_68_235 and k141_68_236)
   Rhea 28054, 28055; KEGG R06987; MetaNetX MNXR102135

72. Phosphomannomutase (PMANM), EC 5.4.2.8
   D-Mannose 1-phosphate <-> D-Mannose 6-phosphate  (cytosol)
   Genes: k141_53_231 or k141_53_65
   Rhea 11140, 11141; KEGG R01818; MetaNetX MNXR101729

73. Propane-1,2-diol:NADP+ 1-oxidoreductase (PPDOy), EC 1.1.1
   H+ + D-Lactaldehyde + NADPH -> (R)-Propane-1,2-diol + NADP+  (cytosol)
   Genes: k141_19_144 or k141_53_139
   MetaNetX MNXR103108

74. Phosphopentomutase (PPM), EC 5.4.2.2, 5.4.2.7
   Alpha-D-Ribose 1-phosphate <-> Alpha-D-Ribose 5-phosphate  (cytosol)
   Genes: k141_53_231 or k141_53_65
   MetaNetX MNXR103115

75. Phosphopentomutase 2 (deoxyribose) (PPM2), EC 5.4.2.7
   2-Deoxy-D-ribose 1-phosphate <-> 2-Deoxy-D-ribose 5-phosphate  (cytosol)
   Rhea 25205, 25206; KEGG R02749; MetaNetX MNXR103116

76. Deoxyribose-phosphate aldolase (DRPA), EC 4.1.2.4
   2-Deoxy-D-ribose 5-phosphate -> Acetaldehyde + Glyceraldehyde 3-phosphate  (cytosol)
   Genes: k141_68_139
   Rhea 12821, 12822; KEGG R01066; MetaNetX MNXR97787

77. Aldehyde dehydrogenase (acetaldehyde, NADP) (ALDD2y), EC 1.2.1.-, 1.2.1.4, 1.2.1.5
   Acetaldehyde + H2O + NADP+ -> Acetate + 2 H+ + NADPH  (cytosol)
   Genes: k141_35_113
   Rhea 25298, 25299; KEGG R00711; MetaNetX MNXR95750

78. L-rhamnose isomerase (RMI), EC 5.3.1.14
   L-Rhamnose <-> L-Rhamnulose  (cytosol)
   Genes: k141_19_28
   Rhea 23160, 23161; KEGG R02437; MetaNetX MNXR104038

79. Rhamnulokinase (RMK), EC 2.7.1.5
   ATP + L-Rhamnulose -> ADP + H+ + L-Rhamnulose 1-phosphate  (cytosol)
   Genes: k141_19_29
   Rhea 20117, 20118; KEGG R03014; MetaNetX MNXR104039

80. Ribulose-5-Phosphate Phosphatase (RU5PP)
   H2O + D-Ribulose 5-phosphate -> Phosphate + D-Ribulose  (cytosol)
   Genes: k141_49_20

81. Sucrose hydrolyzing enzyme (SUCR), EC 2.4.1.10, 2.4.1.4, 2.4.1.9, 3.2.1.10, 3.2.1.20, 3.2.1.26, 3.2.1.48
   H2O + Sucrose -> D-Fructose + D-Glucose  (cytosol)
   Genes: k141_27_10 or k141_27_11
   KEGG R00801, R06087; MetaNetX MNXR104638

82. Trehalose-6-phosphate hydrolase (TRE6PH), EC 3.2.1.122, 3.2.1.93
   H2O + Alpha,alpha'-Trehalose 6-phosphate -> D-Glucose 6-phosphate + D-Glucose  (cytosol)
   Genes: k141_27_10 or k141_27_12
   Rhea 23008, 23009; KEGG R00837, R06113; MetaNetX MNXR104925

83. Trehalose-phosphatase (TRE6PP), EC 3.1.3.12
   H2O + Alpha,alpha'-Trehalose 6-phosphate -> Phosphate + Trehalose  (cytosol)
   Genes: k141_30_61
   Rhea 23420, 23421; KEGG R02778, R06228; MetaNetX MNXR104926

84. UDPglucose 4-epimerase (UDPG4E), EC 5.1.3.2
   UDPglucose <-> UDPgalactose  (cytosol)
   Genes: k141_19_171 or k141_37_163 or k141_68_51
   Rhea 22168, 22169; KEGG R00291; MetaNetX MNXR143428

85. UDPglucose pyrophosphohydrolase (UDPGPpp), EC 3.6.1.45, 3.6.1.8, 3.6.1.9
   H2O + UDPglucose -> D-Glucose 1-phosphate + 2 H+ + UMP  (periplasm)
   Rhea 29555, 29556; KEGG R00287; MetaNetX MNXR143430

86. Acyl-CoA dehydrogenase (pentanoyl-CoA) (VCOAD)
   FAD + Pentanoyl-CoA <-> FADH2 + Pent-2-enoyl-CoA  (cytosol)
   Genes: k141_13_117
   Rhea 43456, 43457; MetaNetX MNXR105196

87. Xylose isomerase (XYLI1), EC 5.3.1.5
   D-Xylose <-> D-Xylulose  (cytosol)
   Rhea 22816, 22817; KEGG R01432; MetaNetX MNXR105253

88. Xylulokinase (XYLK), EC 2.7.1.17
   ATP + D-Xylulose -> ADP + H+ + D-Xylulose 5-phosphate  (cytosol)
   Genes: k141_53_105
   Rhea 10964, 10965; KEGG R01639; MetaNetX MNXR105255

89. Gluconokinase (GNK), EC 2.7.1.12
   ATP + D-Gluconate -> 6-Phospho-D-gluconate + ADP + H+  (cytosol)
   Genes: k141_53_105
   Rhea 19433, 19434; KEGG R01737; MetaNetX MNXR100390

90. Phosphogluconate phosphatase (GNP)
   6-Phospho-D-gluconate + H2O -> D-Gluconate + Phosphate  (cytosol)
   Genes: k141_49_20

91. Phenylacetate-CoA ligase (PACCOAL), EC 6.2.1.30
   ATP + CoA + Phenylacetic acid -> AMP + Phenylacetyl-CoA + Diphosphate  (cytosol)
   Genes: k141_19_85
   Rhea 20956, 20957; KEGG R02539; MetaNetX MNXR102315

92. Phenylacetyl-CoA thioesterase (PACOAT)
   H2O + Phenylacetyl-CoA -> CoA + H+ + Phenylacetic acid  (cytosol)